Cardiolipin Biosynthesis CL(i-12:0/a-13:0/i-20:0/24:0) (SMP0408461)

Organism: Mus musculus
Category: Metabolite Pathway / Metabolic

Description
Cardiolipin (CL) is an important component of the inner mitochondrial membrane where it constitutes about 20% of the total lipid composition. It is essential for the optimal function of numerous enzymes that are involved in mitochondrial energy metabolism (Wikipedia). Cardiolipin biosynthesis occurs mainly in the mitochondria, but there also exists an alternative synthesis route for CDP-diacylglycerol that takes place in the endoplasmic reticulum. This second route may supplement this pathway. All membrane-localized enzymes are coloured dark green in the image. First, dihydroxyacetone phosphate (or glycerone phosphate) from glycolysis is used by the cytosolic enzyme glycerol-3-phosphate dehydrogenase [NAD(+)] to synthesize sn-glycerol 3-phosphate. Second, the mitochondrial outer membrane enzyme glycerol-3-phosphate acyltransferase esterifies an acyl-group to the sn-1 position of sn-glycerol 3-phosphate to form 1-acyl-sn-glycerol 3-phosphate (lysophosphatidic acid or LPA). Third, the enzyme 1-acyl-sn-glycerol-3-phosphate acyltransferase converts LPA into phosphatidic acid (PA or 1,2-diacyl-sn-glycerol 3-phosphate) by esterifying an acyl-group to the sn-2 position of the glycerol backbone. PA is then transferred to the inner mitochondrial membrane to continue cardiolipin synthesis. Fourth, magnesium-dependent phosphatidate cytidylyltransferase catalyzes the conversion of PA into CDP-diacylglycerol. Fifth, CDP-diacylglycerol--glycerol-3-phosphate 3-phosphatidyltransferase synthesizes phosphatidylglycerophosphate (PGP). Sixth, phosphatidylglycerophosphatase and protein-tyrosine phosphatase dephosphorylates PGP to form phosphatidylglycerol (PG). Last, cardiolipin synthase catalyzes the synthesis of cardiolipin by transferring a phosphatidyl group from a second CDP-diacylglycerol to PG. It requires a divalent metal cation cofactor.

Reactions among these elements
1. Dihydroxyacetone phosphate + NADH => Glycerol 3-phosphate + NAD; catalyst: Glycerol-3-phosphate dehydrogenase [NAD(+)], cytoplasmic (Gpd1)
2. Isododecanoyl-CoA + Glycerol 3-phosphate => Coenzyme A + LysoPA(i-12:0/0:0); catalyst: Glycerol-3-phosphate acyltransferase
3. LysoPA(i-12:0/0:0) + Anteisotridecanoyl-CoA => PA(i-12:0/a-13:0) + Coenzyme A; catalyst: 1-Acyl-sn-glycerol-3-phosphate acyltransferase epsilon
4. Cytidine triphosphate + PA(i-12:0/a-13:0) => Pyrophosphate + CDP-DG(i-12:0/a-13:0); catalyst: Phosphatidate cytidylyltransferase 2
5. CDP-DG(i-12:0/a-13:0) + Glycerol 3-phosphate => PGP(i-12:0/a-13:0) + Cytidine monophosphate; catalyst: CDP-diacylglycerol--glycerol-3-phosphate 3-phosphatidyltransferase, mitochondrial

Proteins
Glycerol-3-phosphate dehydrogenase [NAD(+)], cytoplasmic (Gpd1, P13707); Glycerol-3-phosphate dehydrogenase [NAD(+)], cytoplasmic (Gpd1, Q5DTS5); 1-Acyl-sn-glycerol-3-phosphate acyltransferase epsilon (Agpat5, Q9D1E8); 1-acyl-sn-glycerol-3-phosphate acyltransferase epsilon (Agpat5, Q8CGN6); Phosphatidate cytidylyltransferase 2 (Cds2, Q99L43); Phosphatidate cytidylyltransferase 2 (Cds2, Q6NSU1); CDP-diacylglycerol--glycerol-3-phosphate 3-phosphatidyltransferase, mitochondrial (Pgs1, Q8BHF7); CDP-diacylglycerol--glycerol-3-phosphate 3-phosphatidyltransferase, mitochondrial (Pgs1, Q8R4R7); Phosphatidylglycerophosphatase and protein-tyrosine phosphatase 1 (Ptpmt1, Q66GT5); Phosphatidylglycerophosphatase and protein-tyrosine phosphatase 1 (Ptpmt1, Q9D622); Glycerol-3-phosphate acyltransferase; Cardiolipin synthase

Genes in the diagram
Gpam, Crls1

Metabolites
Anteisotridecanoyl-CoA; CDP-DG(i-12:0/a-13:0); Coenzyme A; Cytidine monophosphate; Cytidine triphosphate; Dihydroxyacetone phosphate; Glycerol 3-phosphate; Hydrogen Ion; Isododecanoyl-CoA; LysoPA(i-12:0/0:0); NAD; NADH; PA(i-12:0/a-13:0); PG(16:0/16:0); PGP(i-12:0/a-13:0); Phosphate; Pyrophosphate; Water

References
PMID 3027100, PMID 3755721, PMID 3015943, PMID 1721057, PMID 16682971, PMID 16141072